One carbon pool by folate - Rhizorhabdus wittichii DC-6
KEGG pathway sphd00670
Organism: Rhizorhabdus wittichii DC-6 (Prokaryotes > Bacteria > Alphaproteobacteria > Rhizorhabdus)
Genes are placed on KEGG's reference pathway by orthology. The organism may not use every step.
Class: Metabolism > Metabolism of cofactors and vitamins

[C1-unit interconversion, prokaryotes (module M00140, partly present)]
1. Tetrahydrofolate <=> 5,10-Methylenetetrahydrofolate. 5,10-Methylenetetrahydrofolate + Glycine + H2O <=> Tetrahydrofolate + L-Serine (R00945, EC 2.1.2.1). Catalysed by glycine hydroxymethyltransferase: glyA (HY78_20920).
2. 5,10-Methylenetetrahydrofolate <=> 5,10-Methenyltetrahydrofolate. 5,10-Methylenetetrahydrofolate + NADP+ <=> 5,10-Methenyltetrahydrofolate + NADPH (R01220, EC 1.5.1.5). Catalysed by methylenetetrahydrofolate dehydrogenase (NADP+) / methenyltetrahydrofolate cyclohydrolase: HY78_11135, HY78_21820, HY78_15195.
3. 5,10-Methenyltetrahydrofolate <=> 10-Formyltetrahydrofolate. 5,10-Methenyltetrahydrofolate + H2O <=> 10-Formyltetrahydrofolate + H+ (R01655, EC 3.5.4.9). Catalysed by methylenetetrahydrofolate dehydrogenase (NADP+) / methenyltetrahydrofolate cyclohydrolase: HY78_11135, HY78_21820, HY78_15195.
4. 10-Formyltetrahydrofolate <=> Tetrahydrofolate. Reaction R00943. No gene is listed for this step.

[Further reactions]
- 5-Methyltetrahydrofolate <=> Tetrahydrofolate. 5-Methyltetrahydrofolate + L-Homocysteine <=> Tetrahydrofolate + L-Methionine (R00946, EC 2.1.1.13). Catalysed by 5-methyltetrahydrofolate--homocysteine methyltransferase: HY78_13515, HY78_13520.
- Tetrahydrofolate <=> 5,10-Methylenetetrahydrofolate. [Protein]-S8-aminomethyldihydrolipoyllysine + Tetrahydrofolate <=> Dihydrolipoylprotein + 5,10-Methylenetetrahydrofolate + Ammonia (R04125, EC 2.1.2.10). Catalysed by glycine cleavage system T protein (aminomethyltransferase): HY78_12045.
- 5,10-Methylenetetrahydrofolate <=> Dihydrofolate. dUMP + 5,10-Methylenetetrahydrofolate <=> Dihydrofolate + dTMP (R02101, EC 2.1.1.45). Catalysed by thymidylate synthase: HY78_05310.
- Dihydrofolate <=> Tetrahydrofolate. Tetrahydrofolate + NAD+ <=> Dihydrofolate + NADH + H+ (R00936, EC 1.5.1.3). Catalysed by dihydrofolate reductase: HY78_05315.
- Dihydrofolate <=> Tetrahydrofolate. Tetrahydrofolate + NADP+ <=> Dihydrofolate + NADPH + H+ (R00939, EC 1.5.1.3). Catalysed by dihydrofolate reductase: HY78_05315.
- 5,10-Methylenetetrahydrofolate => 5-Methyltetrahydrofolate. 5-Methyltetrahydrofolate + NAD+ <=> 5,10-Methylenetetrahydrofolate + NADH + H+ (R07168, EC 1.5.1.54). Catalysed by methylenetetrahydrofolate reductase (NADH): HY78_13510.
- 5,10-Methenyltetrahydrofolate => Folinic acid. Folinic acid <=> 5,10-Methenyltetrahydrofolate + H2O (R02300, EC 2.1.2.10). Catalysed by glycine cleavage system T protein (aminomethyltransferase): HY78_12045.
- Folinic acid => 5,10-Methenyltetrahydrofolate. ATP + Folinic acid + H+ <=> ADP + Orthophosphate + 5,10-Methenyltetrahydrofolate (R02301, EC 6.3.3.2). Catalysed by 5-formyltetrahydrofolate cyclo-ligase: HY78_12520.
- 5,10-Methenyltetrahydrofolate => Tetrahydrofolate. 5'-Phosphoribosylglycinamide + 5,10-Methenyltetrahydrofolate + H2O <=> 5'-Phosphoribosyl-N-formylglycinamide + Tetrahydrofolate (R04326, EC 2.1.2.2). Catalysed by phosphoribosylglycinamide formyltransferase 1: HY78_27775.
- 10-Formyltetrahydrofolate => Tetrahydrofolate. 10-Formyltetrahydrofolate + H2O <=> Formate + Tetrahydrofolate (R00944, EC 3.5.1.10). Catalysed by formyltetrahydrofolate deformylase: HY78_21815, HY78_20790.
- 10-Formyltetrahydrofolate => Tetrahydrofolate. L-Methionyl-tRNA + 10-Formyltetrahydrofolate <=> Tetrahydrofolate + N-Formylmethionyl-tRNA (R03940, EC 2.1.2.9). Catalysed by methionyl-tRNA formyltransferase: HY78_03965.
- 10-Formyltetrahydrofolate <=> Tetrahydrofolate. 10-Formyltetrahydrofolate + 5'-Phosphoribosylglycinamide <=> Tetrahydrofolate + 5'-Phosphoribosyl-N-formylglycinamide (R04325, EC 2.1.2.2). Catalysed by phosphoribosylglycinamide formyltransferase 1: HY78_27775.
- 10-Formyltetrahydrofolate <=> Tetrahydrofolate. 10-Formyltetrahydrofolate + 1-(5'-Phosphoribosyl)-5-amino-4-imidazolecarboxamide <=> Tetrahydrofolate + 1-(5'-Phosphoribosyl)-5-formamido-4-imidazolecarboxamide (R04560, EC 2.1.2.3). Catalysed by phosphoribosylaminoimidazolecarboxamide formyltransferase / IMP cyclohydrolase: HY78_25850.
- Folate => Tetrahydrofolate. Tetrahydrofolate + 2 NAD+ <=> Folate + 2 NADH + 2 H+ (R00937, EC 1.5.1.3). Catalysed by dihydrofolate reductase: HY78_05315.
- Folate => Tetrahydrofolate. Tetrahydrofolate + 2 NADP+ <=> Folate + 2 NADPH + 2 H+ (R00940, EC 1.5.1.3). Catalysed by dihydrofolate reductase: HY78_05315.
- Folate <=> Dihydrofolate. Dihydrofolate + NAD+ <=> Folate + NADH + H+ (R02235, EC 1.5.1.3). Catalysed by dihydrofolate reductase: HY78_05315.
- Folate <=> Dihydrofolate. Dihydrofolate + NADP+ <=> Folate + NADPH + H+ (R02236, EC 1.5.1.3). Catalysed by dihydrofolate reductase: HY78_05315.

[Modules complete in this genome]
- Tetrahydrofolate biosynthesis, GTP => THF (M00126)
- Betaine biosynthesis, choline => betaine (M00555)
- Glycine cleavage system (M00621)
